AGORA2 Staphylococcus aureus M0347: Transport, extracellular (part 1 of 2)
Organism: Staphylococcus aureus M0347
190 reactions and 146 genes.

1. 2-Oxobutanoate transport via proton symport, reversible (2OBUTt2r)
   2-Oxobutanoate [extracellular space] + proton [extracellular space] <-> 2-Oxobutanoate [cytosol] + proton [cytosol]

2. Acetaldehyde Reversible Transport (ACALDt)
   Acetaldehyde [extracellular space] <-> Acetaldehyde [cytosol]

3. N-Acetyl-D-glucosamine transport via PEP:Pyr PTS (ACGApts), EC 2.7.1.69
   N-acetyl-D-glucosamine [extracellular space] + Phosphoenolpyruvate [cytosol] -> N-acetyl-D-glucosamine 6-phosphate(2-) [cytosol] + Pyruvate [cytosol]
   Genes: unknown gene and (SYS_RS05120 or SYS_RS12400) and (SYS_RS05120 or SYS_RS12400) and SYS_RS09255

4. N-acetylneuraminic acid uptake via ABC transporter (ACNAMabc)
   N-acetylneuraminate [extracellular space] + ATP [cytosol] + Water [cytosol] -> N-acetylneuraminate [cytosol] + ADP [cytosol] + proton [cytosol] + hydrogenphosphate [cytosol]

5. R acetoin diffusion (ACTNdiff)
   (R)-Acetoin [extracellular space] <-> (R)-Acetoin [cytosol]

6. acetate transporter (ACtr)
   Acetate [extracellular space] <-> Acetate [cytosol]

7. Adenosine Transport Cnt3 (ADNCNT3tc)
   Adenosine [extracellular space] + proton [extracellular space] <-> Adenosine [cytosol] + proton [cytosol]
   Genes: SYS_RS06610

8. 2-oxoglutarate reversible transport via symport (AKGt2r)
   2-Oxoglutarate [extracellular space] + proton [extracellular space] <-> 2-Oxoglutarate [cytosol] + proton [cytosol]
   Genes: SYS_RS17245

9. L-alanyl-L-aspartate transport via ABC system (ALAASPabc)
   L-alanyl-L-aspartate [extracellular space] + ATP [cytosol] + Water [cytosol] -> ADP [cytosol] + L-alanyl-L-aspartate [cytosol] + proton [cytosol] + hydrogenphosphate [cytosol]
   Genes: (SYS_RS08815 or SYS_RS08795) or (SYS_RS08785 or SYS_RS08825) or (SYS_RS08790 or SYS_RS08810) or SYS_RS16130 or (SYS_RS08800 or SYS_RS08805 or SYS_RS04980)

10. L-alanyl-L-glutamine transport via ABC system (ALAGLNabc)
   L-alanyl-L-glutamine [extracellular space] + ATP [cytosol] + Water [cytosol] -> ADP [cytosol] + L-alanyl-L-glutamine [cytosol] + proton [cytosol] + hydrogenphosphate [cytosol]
   Genes: (SYS_RS08795 or SYS_RS08815) or (SYS_RS08825 or SYS_RS08785) or (SYS_RS08790 or SYS_RS08810) or SYS_RS16130 or (SYS_RS04980 or SYS_RS08805 or SYS_RS08800)

11. L-alanyl-L-glutamate transport via ABC system (ALAGLUabc)
   L-alanyl-L-glutamate [extracellular space] + ATP [cytosol] + Water [cytosol] -> ADP [cytosol] + L-alanyl-L-glutamate [cytosol] + proton [cytosol] + hydrogenphosphate [cytosol]
   Genes: (SYS_RS08795 or SYS_RS08815) or (SYS_RS08785 or SYS_RS08825) or (SYS_RS08810 or SYS_RS08790) or SYS_RS16130 or (SYS_RS04980 or SYS_RS08805 or SYS_RS08800)

12. L-alanylglycine transport via ABC system (ALAGLYabc)
   L-alanylglycine [extracellular space] + ATP [cytosol] + Water [cytosol] -> ADP [cytosol] + L-alanylglycine [cytosol] + proton [cytosol] + hydrogenphosphate [cytosol]
   Genes: (SYS_RS08815 or SYS_RS08795) or (SYS_RS08825 or SYS_RS08785) or (SYS_RS08810 or SYS_RS08790) or SYS_RS16130 or (SYS_RS04980 or SYS_RS08805 or SYS_RS08800)

13. L-alanyl-L-histidine transport via ABC system (ALAHISabc)
   L-alanyl-L-histidine [extracellular space] + ATP [cytosol] + Water [cytosol] -> ADP [cytosol] + L-alanyl-L-histidine [cytosol] + proton [cytosol] + hydrogenphosphate [cytosol]
   Genes: (SYS_RS08815 or SYS_RS08795) or (SYS_RS08825 or SYS_RS08785) or (SYS_RS08810 or SYS_RS08790) or SYS_RS16130 or (SYS_RS08800 or SYS_RS04980 or SYS_RS08805)

14. L-alanyl-L-leucine transport via ABC system (ALALEUabc)
   L-alanyl-L-leucine [extracellular space] + ATP [cytosol] + Water [cytosol] -> ADP [cytosol] + L-alanyl-L-leucine [cytosol] + proton [cytosol] + hydrogenphosphate [cytosol]
   Genes: (SYS_RS08795 or SYS_RS08815) or (SYS_RS08825 or SYS_RS08785) or (SYS_RS08810 or SYS_RS08790) or SYS_RS16130 or (SYS_RS04980 or SYS_RS08805 or SYS_RS08800)

15. Transport of Alanine via Pat4 (ALAPAT4te)
   L-alanine [extracellular space] <-> L-alanine [cytosol]
   Genes: 1157025.3.1647.peg or 1157025.3.2368.peg

16. L-alanyl-L-threonine transport via ABC system (ALATHRabc)
   L-alanyl-L-threonine [extracellular space] + ATP [cytosol] + Water [cytosol] -> ADP [cytosol] + L-alanyl-L-threonine [cytosol] + proton [cytosol] + hydrogenphosphate [cytosol]
   Genes: (SYS_RS08815 or SYS_RS08795) or (SYS_RS08825 or SYS_RS08785) or (SYS_RS08810 or SYS_RS08790) or SYS_RS16130 or (SYS_RS08800 or SYS_RS08805 or SYS_RS04980)

17. L-alanine transport in via proton symport (ALAt2)
   L-alanine [extracellular space] + proton [extracellular space] -> L-alanine [cytosol] + proton [cytosol]
   Genes: SYS_RS10615

18. Alanine-Sodium Symporter (ALAt4)
   L-alanine [extracellular space] + Sodium [extracellular space] -> L-alanine [cytosol] + Sodium [cytosol]
   Genes: SYS_RS08910

19. arbutin transport via PEP:Pyr PTS (ARBTpts)
   Arbutin [extracellular space] + Phosphoenolpyruvate [cytosol] -> Arbutin 6-phosphate [cytosol] + Pyruvate [cytosol]
   Genes: unknown genes and SYS_RS09255 and unknown gene

20. L-arabinose transport via ABC system (ARBabc), EC 3.6.3.17
   L-arabinose [extracellular space] + ATP [cytosol] + Water [cytosol] -> ADP [cytosol] + L-arabinose [cytosol] + proton [cytosol] + hydrogenphosphate [cytosol]
   Genes: SYS_RS04865

21. L-arginine transport via ABC system (ARGabc), EC 3.6.3.21
   L-arginine [extracellular space] + ATP [cytosol] + Water [cytosol] -> ADP [cytosol] + L-arginine [cytosol] + proton [cytosol] + hydrogenphosphate [cytosol]
   Genes: 1157025.3.1804_30.peg

22. Y+Lat2 Utilized Transport (r1667)
   L-arginine [extracellular space] + Ornithine [cytosol] <-> L-arginine [cytosol] + Ornithine [extracellular space]
   Genes: 1157025.3.1117.peg or 1157025.3.19.peg or 1157025.3.2560.peg

23. arsenobetaine transport in via ABC system (ARSENBabc)
   Arsenobetaine [extracellular space] + ATP [cytosol] + Water [cytosol] -> ADP [cytosol] + Arsenobetaine [cytosol] + proton [cytosol] + hydrogenphosphate [cytosol]
   Genes: unknown gene and SYS_RS07600 and unknown gene

24. arsenobetaine transport in via proton symport (ARSENBt2)
   Arsenobetaine [extracellular space] + proton [extracellular space] <-> Arsenobetaine [cytosol] + proton [cytosol]
   Genes: SYS_RS10580 or SYS_RS14770

25. arsenite transport via diffusion (ASO3t)
   arsenite [extracellular space] <-> arsenite [cytosol]
   Genes: SYS_RS12625

26. Arsenate transport via permease (ASO4t)
   arsenate [extracellular space] <-> arsenate [cytosol]
   Genes: SYS_RS12625

27. L-aspartate reversible transport via proton symport (ASPt2r)
   L-aspartate [extracellular space] + proton [extracellular space] <-> L-aspartate [cytosol] + proton [cytosol]
   Genes: SYS_RS15720

28. Biotin transport via ABC system (BTNabc)
   ATP [cytosol] + Biotin [extracellular space] + Water [cytosol] -> ADP [cytosol] + Biotin [cytosol] + proton [cytosol] + hydrogenphosphate [cytosol]

29. Benzamide transport via proton symport (BZAMt2r)
   Benzamide [extracellular space] + proton [extracellular space] <-> Benzamide [cytosol] + proton [cytosol]

30. beta-glucuronidase reaction product export Benzoate (BZte)
   benzoate [cytosol] -> benzoate [extracellular space]

31. Calcium transport via proton antiport, irreversible (CAt4i)
   calcium(2+) [extracellular space] + proton [cytosol] -> calcium(2+) [cytosol] + proton [extracellular space]

32. cadmium transport out via ABC system (CD2abc1), EC 3.6.3.3, 3.6.3.46
   ATP [cytosol] + Cadmium [cytosol] + Water [cytosol] -> ADP [cytosol] + Cadmium [extracellular space] + proton [cytosol] + hydrogenphosphate [cytosol]
   Genes: SYS_RS16565

33. L-cysteinylglycine transport via ABC system (CGLYabc)
   ATP [cytosol] + L-cysteinylglycine [extracellular space] + Water [cytosol] -> ADP [cytosol] + L-cysteinylglycine [cytosol] + proton [cytosol] + hydrogenphosphate [cytosol]
   Genes: (SYS_RS08795 or SYS_RS08815) or (SYS_RS08825 or SYS_RS08785) or (SYS_RS08810 or SYS_RS08790) or SYS_RS16130 or (SYS_RS08800 or SYS_RS04980 or SYS_RS08805)

34. choline transport via ABC system (CHLabc)
   ATP [cytosol] + Choline [extracellular space] + Water [cytosol] -> ADP [cytosol] + Choline [cytosol] + proton [cytosol] + hydrogenphosphate [cytosol]
   Genes: (SYS_RS16035 and SYS_RS16030 and SYS_RS16040 and SYS_RS16025) or SYS_RS07605

35. choline transport via proton symport, reversible (CHLt2r)
   Choline [extracellular space] + proton [extracellular space] <-> Choline [cytosol] + proton [cytosol]
   Genes: SYS_RS16850

36. Choline ABC transport (CHOLabc)
   ATP [cytosol] + Choline sulfate [extracellular space] + Water [cytosol] -> ADP [cytosol] + Choline sulfate [cytosol] + proton [cytosol] + hydrogenphosphate [cytosol]
   Genes: SYS_RS16025 and SYS_RS16040 and SYS_RS16035 and SYS_RS16030

37. CO2 Transporter via Diffusion (CO2t)
   Carbon dioxide [extracellular space] <-> Carbon dioxide [cytosol]

38. cobalt transport in/out via permease (no H+) (COBALTt5)
   Co2+ [cytosol] <-> Co2+ [extracellular space]
   Genes: SYS_RS15540 or SYS_RS15690

39. L-carnitine transport via ABC system (CRNabc)
   ATP [cytosol] + L-Carnitine [extracellular space] + Water [cytosol] -> ADP [cytosol] + L-Carnitine [cytosol] + proton [cytosol] + hydrogenphosphate [cytosol]
   Genes: SYS_RS16035 and SYS_RS16030 and SYS_RS16040 and SYS_RS16025

40. Crotono-betaine ABC transport (CTBTabc)
   ATP [cytosol] + crotonobetaine [extracellular space] + Water [cytosol] -> ADP [cytosol] + crotonobetaine [cytosol] + proton [cytosol] + hydrogenphosphate [cytosol]
   Genes: unknown genes and SYS_RS07600

41. L-cysteine transport via ABC system (CYSabc), EC 3.6.3.21
   ATP [cytosol] + L-cysteine [extracellular space] + Water [cytosol] -> ADP [cytosol] + L-cysteine [cytosol] + proton [cytosol] + hydrogenphosphate [cytosol]
   Genes: SYS_RS15870

42. cytidine transport in via proton symport (CYTDt2)
   Cytidine [extracellular space] + proton [extracellular space] -> Cytidine [cytosol] + proton [cytosol]
   Genes: SYS_RS06610

43. Cytidine Transport in via Sodium Symport (CYTDt4)
   Cytidine [extracellular space] + Sodium [extracellular space] -> Cytidine [cytosol] + Sodium [cytosol]
   Genes: SYS_RS05340

44. diacetyl transport out via proton antiport (DACTt3)
   Diacetyl [cytosol] + proton [extracellular space] -> Diacetyl [extracellular space] + proton [cytosol]

45. deoxyadenosine transport in via proton symport reversible (DADNt2r)
   2-deoxyadenosine [extracellular space] + proton [extracellular space] <-> 2-deoxyadenosine [cytosol] + proton [cytosol]
   Genes: unknown gene and SYS_RS06610

46. D-Alanine Transport via Proton Symport (DALAt2r)
   D-alanine [extracellular space] + proton [extracellular space] <-> D-alanine [cytosol] + proton [cytosol]
   Genes: (SYS_RS15990 or SYS_RS12255) or SYS_RS10615 or ((SYS_RS12255 or SYS_RS15990) and unknown gene)

47. deoxycytidine transport in via proton symport reversible (DCYTt2r)
   Deoxycytidine [extracellular space] + proton [extracellular space] <-> Deoxycytidine [cytosol] + proton [cytosol]
   Genes: SYS_RS06610

48. Gemcitabine (2,2-difluorodeoxycytidine) Purine nucleoside ABC transporter (DFDCYTDabc)
   ATP [cytosol] + Gemcitabine [extracellular space] + Water [cytosol] -> ADP [cytosol] + Gemcitabine [cytosol] + proton [cytosol] + hydrogenphosphate [cytosol]

49. 2,2-Difluorodeoxyuridine export (DFDURIte)
   2,2-Difluorodeoxyuridine [cytosol] -> 2,2-Difluorodeoxyuridine [extracellular space]

50. deoxyguanosine transport in via proton symport (DGSNt2)
   Deoxyguanosine [extracellular space] + proton [extracellular space] -> Deoxyguanosine [cytosol] + proton [cytosol]
   Genes: SYS_RS06610

51. deoxyinosine transport in via proton symport (DINSt2)
   Deoxyinosine [extracellular space] + proton [extracellular space] -> Deoxyinosine [cytosol] + proton [cytosol]
   Genes: SYS_RS06610

52. Deoxyribose transport via ABC system (DRIBabc)
   ATP [cytosol] + 2-deoxy-D-ribose [extracellular space] + Water [cytosol] -> ADP [cytosol] + 2-deoxy-D-ribose [cytosol] + proton [cytosol] + hydrogenphosphate [cytosol]
   Genes: unknown genes and SYS_RS05140 and unknown gene

53. d_Serine transport via proton symport (DSERt2r)
   proton [extracellular space] + D-serine [extracellular space] <-> proton [cytosol] + D-serine [cytosol]
   Genes: SYS_RS12255 or SYS_RS15990

54. deoxyuridine transport in via proton symport (DURIt2)
   Deoxyuridine [extracellular space] + proton [extracellular space] -> Deoxyuridine [cytosol] + proton [cytosol]
   Genes: SYS_RS06610

55. D-Lactate Transport via Proton Symport (D_LACt2)
   proton [extracellular space] + D-lactate [extracellular space] <-> proton [cytosol] + D-lactate [cytosol]

56. ethanol reversible transport via proton symport (ETOHt2r)
   Ethanol [extracellular space] + proton [extracellular space] <-> Ethanol [cytosol] + proton [cytosol]

57. Fucose 1-phosphate transport via phosphate antiport (F1PPt)
   L-Fucose 1-phosphate [extracellular space] + 2 hydrogenphosphate [cytosol] <-> L-Fucose 1-phosphate [cytosol] + 2 hydrogenphosphate [extracellular space]
   Genes: SYS_RS04905

58. iron (II) transport via ABC system (FE2abc)
   ATP [cytosol] + Fe2+ [extracellular space] + Water [cytosol] -> ADP [cytosol] + Fe2+ [cytosol] + proton [cytosol] + hydrogenphosphate [cytosol]
   Genes: SYS_RS16695 or SYS_RS16530

59. iron (III) transport via ABC system (FE3abc), EC 3.6.3.30
   ATP [cytosol] + Fe3+ [extracellular space] + Water [cytosol] -> ADP [cytosol] + Fe3+ [cytosol] + proton [cytosol] + hydrogenphosphate [cytosol]

60. iron III transport (FE3t4)
   Fe3+ [extracellular space] -> Fe3+ [cytosol]
   Genes: SYS_RS05775 and SYS_RS05780

61. Ferrichrome transport via ABC module (FECRMabc)
   ATP [cytosol] + Ferrichrome [extracellular space] + Water [cytosol] -> ADP [cytosol] + Ferrichrome [cytosol] + proton [cytosol] + hydrogenphosphate [cytosol]
   Genes: (SYS_RS07670 and (SYS_RS07660 or SYS_RS07655) and SYS_RS07665) or unknown genes and SYS_RS07235) or (SYS_RS14725 and SYS_RS14720) or (SYS_RS04380 or SYS_RS14730 or SYS_RS09030)

62. iron (III) dicitrate transport via ABC system (FEDCabc)
   ATP [cytosol] + 2 Citrate [extracellular space] + Fe3+ [extracellular space] + Water [cytosol] -> ADP [cytosol] + 2 Citrate [cytosol] + Fe3+ [cytosol] + proton [cytosol] + hydrogenphosphate [cytosol]
   Genes: SYS_RS07050

63. Folate Transport by ABCa11 (FOLABCCte)
   ATP [cytosol] + Folate [cytosol] + Water [cytosol] -> ADP [cytosol] + Folate [extracellular space] + proton [cytosol] + hydrogenphosphate [cytosol]
   Genes: 1157025.3.2154_27.peg

64. formate transport in via proton symport (FORt2r)
   Formate [extracellular space] + proton [extracellular space] <-> Formate [cytosol] + proton [cytosol]
   Genes: SYS_RS15815 or SYS_RS05300

65. D-fructose transport via PEP:Pyr PTS (FRUpts)
   D-Fructose [extracellular space] + Phosphoenolpyruvate [cytosol] -> D-Fructose 1-phosphate [cytosol] + Pyruvate [cytosol]
   Genes: SYS_RS07495 and SYS_RS09255 and SYS_RS07495 and SYS_RS07495 and unknown gene

66. Glucose-6-phosphate transport via phosphate antiport (G6Pt6_2)
   D-Glucose 6-phosphate [extracellular space] + 2 hydrogenphosphate [cytosol] -> D-Glucose 6-phosphate [cytosol] + 2 hydrogenphosphate [extracellular space]
   Genes: SYS_RS04905

67. Galactitol transport via PEP:Pyr PTS (GALTpts)
   galactitol [extracellular space] + Phosphoenolpyruvate [cytosol] -> Galactitol 1-phosphate [cytosol] + Pyruvate [cytosol]
   Genes: SYS_RS05020 and unknown gene and SYS_RS05025 and SYS_RS09255 and SYS_RS05030

68. D-galactose transport via ABC system (GALabc), EC 3.6.3.17
   ATP [cytosol] + D-Galactose [extracellular space] + Water [cytosol] -> ADP [cytosol] + D-Galactose [cytosol] + proton [cytosol] + hydrogenphosphate [cytosol]

69. D-glucosamine transport via PEP:Pyr PTS (GAMpts)
   D-Glucosamine [extracellular space] + Phosphoenolpyruvate [cytosol] -> D-Glucosamine 6-phosphate [cytosol] + Pyruvate [cytosol]
   Genes: unknown gene and SYS_RS09255

70. gbbtn[c] ABC transport (GBBTNabc)
   ATP [cytosol] + gamma-butyrobetaine [extracellular space] + Water [cytosol] -> ADP [cytosol] + gamma-butyrobetaine [cytosol] + proton [cytosol] + hydrogenphosphate [cytosol]
   Genes: SYS_RS07600 and unknown genes

71. D-gluconate transport via proton symport, reversible (GLCNt2r)
   D-gluconate [extracellular space] + proton [extracellular space] <-> D-gluconate [cytosol] + proton [cytosol]
   Genes: SYS_RS16305

72. D-glucose transport via ABC system (GLCabc), EC 3.6.3.17
   ATP [cytosol] + D-glucose [extracellular space] + Water [cytosol] -> ADP [cytosol] + D-glucose [cytosol] + proton [cytosol] + hydrogenphosphate [cytosol]
   Genes: SYS_RS04865

73. D-glucose transport via PEP:Pyr PTS (GLCpts)
   D-glucose [extracellular space] + Phosphoenolpyruvate [cytosol] -> D-Glucose 6-phosphate [cytosol] + Pyruvate [cytosol]
   Genes: ((SYS_RS04745 or SYS_RS16470) and (SYS_RS04745 or SYS_RS16470) and (SYS_RS04745 or SYS_RS10935 or SYS_RS16470)) or (unknown gene and (SYS_RS16470 or SYS_RS04745) and (SYS_RS04745 or SYS_RS16470 or SYS_RS10935) and (SYS_RS04745 or SYS_RS16470) and SYS_RS09255) or (SYS_RS05005 and SYS_RS05005)

74. L-glutamine transport via ABC system (GLNabc), EC 3.6.3.21
   ATP [cytosol] + L-glutamine [extracellular space] + Water [cytosol] -> ADP [cytosol] + L-glutamine [cytosol] + proton [cytosol] + hydrogenphosphate [cytosol]
   Genes: 1157025.3.1803_24.peg

75. L-glutamate transport via ABC system (GLUabc), EC 3.6.3.21
   ATP [cytosol] + L-glutamate [extracellular space] + Water [cytosol] -> ADP [cytosol] + L-glutamate [cytosol] + proton [cytosol] + hydrogenphosphate [cytosol]
   Genes: SYS_RS13070

76. L-glutamate transport via proton symport, reversible (GLUt2r)
   L-glutamate [extracellular space] + proton [extracellular space] <-> L-glutamate [cytosol] + proton [cytosol]
   Genes: SYS_RS15720

77. Glycyl-L-asparagine transport via ABC system (GLYASNabc)
   ATP [cytosol] + Glycyl-L-asparagine [extracellular space] + Water [cytosol] -> ADP [cytosol] + Glycyl-L-asparagine [cytosol] + proton [cytosol] + hydrogenphosphate [cytosol]
   Genes: (SYS_RS08795 or SYS_RS08815) or (SYS_RS08785 or SYS_RS08825) or (SYS_RS08790 or SYS_RS08810) or SYS_RS16130 or (SYS_RS08805 or SYS_RS04980 or SYS_RS08800)

78. Glycyl-L-aspartate transport via ABC system (GLYASPabc)
   ATP [cytosol] + Glycyl-L-aspartate [extracellular space] + Water [cytosol] -> ADP [cytosol] + Glycyl-L-aspartate [cytosol] + proton [cytosol] + hydrogenphosphate [cytosol]
   Genes: (SYS_RS08795 or SYS_RS08815) or (SYS_RS08825 or SYS_RS08785) or (SYS_RS08790 or SYS_RS08810) or SYS_RS16130 or (SYS_RS08800 or SYS_RS04980 or SYS_RS08805)

79. Glycine betaine transport via ABC system (GLYBabc)
   ATP [cytosol] + glycine betaine [extracellular space] + Water [cytosol] -> ADP [cytosol] + glycine betaine [cytosol] + proton [cytosol] + hydrogenphosphate [cytosol]
   Genes: (unknown gene and SYS_RS07600 and unknown gene) or SYS_RS07600

80. Glycine betaine transport via proton symport, reversible (GLYBt2r)
   glycine betaine [extracellular space] + proton [extracellular space] <-> glycine betaine [cytosol] + proton [cytosol]
   Genes: SYS_RS10580 or SYS_RS14770

81. glycerol-3-phosphate transport in via proton symport irreversible (GLYC3Pti)
   Glycerol 3-phosphate [extracellular space] + proton [extracellular space] -> Glycerol 3-phosphate [cytosol] + proton [cytosol]
   Genes: SYS_RS05745

82. Gly-Cys ABC transporter (GLYCYSabc)
   ATP [cytosol] + Gly-Cys [extracellular space] + Water [cytosol] -> ADP [cytosol] + Gly-Cys [cytosol] + proton [cytosol] + hydrogenphosphate [cytosol]
   Genes: (SYS_RS08815 or SYS_RS08795) or (SYS_RS08825 or SYS_RS08785) or (SYS_RS08810 or SYS_RS08790) or SYS_RS16130 or (SYS_RS04980 or SYS_RS08805 or SYS_RS08800)

83. Glycerol Transport via Channel (GLYCt)
   Glycerol [cytosol] <-> Glycerol [extracellular space]
   Genes: SYS_RS10325

84. Glycyl-L-glutamine transport via ABC system (GLYGLNabc)
   ATP [cytosol] + Glycyl-L-glutamine [extracellular space] + Water [cytosol] -> ADP [cytosol] + Glycyl-L-glutamine [cytosol] + proton [cytosol] + hydrogenphosphate [cytosol]
   Genes: (SYS_RS08815 or SYS_RS08795) or (SYS_RS08785 or SYS_RS08825) or (SYS_RS08790 or SYS_RS08810) or SYS_RS16130 or (SYS_RS04980 or SYS_RS08805 or SYS_RS08800)

85. Glycyl-L-glutamate transport via ABC system (GLYGLUabc)
   ATP [cytosol] + Glycyl-L-glutamate [extracellular space] + Water [cytosol] -> ADP [cytosol] + Glycyl-L-glutamate [cytosol] + proton [cytosol] + hydrogenphosphate [cytosol]
   Genes: (SYS_RS08795 or SYS_RS08815) or (SYS_RS08825 or SYS_RS08785) or (SYS_RS08790 or SYS_RS08810) or SYS_RS16130 or (SYS_RS04980 or SYS_RS08805 or SYS_RS08800)

86. Transport of Glycylleucine by the Apical Pept1 Amino Acid Transporters (GLYLEUPEPT1tc)
   Glycylleucine [extracellular space] + proton [extracellular space] -> Glycylleucine [cytosol] + proton [cytosol]
   Genes: (SYS_RS08815 or SYS_RS08795) or (SYS_RS08785 or SYS_RS08825) or (SYS_RS08790 or SYS_RS08810) or SYS_RS16130 or (SYS_RS08805 or SYS_RS04980 or SYS_RS08800)

87. Glycyl-L-methionine transport via ABC system (GLYMETabc)
   ATP [cytosol] + Glycyl-L-methionine [extracellular space] + Water [cytosol] -> ADP [cytosol] + Glycyl-L-methionine [cytosol] + proton [cytosol] + hydrogenphosphate [cytosol]
   Genes: (SYS_RS08815 or SYS_RS08795) or (SYS_RS08785 or SYS_RS08825) or (SYS_RS08810 or SYS_RS08790) or SYS_RS16130 or (SYS_RS04980 or SYS_RS08805 or SYS_RS08800)

88. Glycyl-L-phenylalanine transport via ABC system (GLYPHEabc)
   ATP [cytosol] + Glycylphenylalanine [extracellular space] + Water [cytosol] -> ADP [cytosol] + Glycylphenylalanine [cytosol] + proton [cytosol] + hydrogenphosphate [cytosol]
   Genes: (SYS_RS08795 or SYS_RS08815) or (SYS_RS08785 or SYS_RS08825) or (SYS_RS08810 or SYS_RS08790) or SYS_RS16130 or (SYS_RS04980 or SYS_RS08805 or SYS_RS08800)